v4.1.2 (Halion1/dFBA-Y.lipo): Phenylalanine, tyrosine and tryptophan biosynthesis
Organism: Yarrowia lipolytica
35 reactions and 20 genes.

1. 2-deoxy-D-arabino-heptulosonate 7-phosphate synthetase, EC 2.5.1.54
   D-erythrose 4-phosphate + H2O + phosphoenolpyruvate => 7-phospho-2-dehydro-3-deoxy-D-arabino-heptonic acid + phosphate  (mitochondrion)
   Genes: YALI0B20020g or YALI0C06952g

2. 3-deoxy-D-arabino-heptulosonate 7-phosphate synthetase, EC 2.5.1.54
   D-erythrose 4-phosphate + H2O + phosphoenolpyruvate => 7-phospho-2-dehydro-3-deoxy-D-arabino-heptonic acid + phosphate  (cytoplasm)
   Genes: YALI0B20020g or YALI0C06952g
   Evidence: PMID 2880280
   Note: Reaction included due to orthology and bidirectional BLAST with S. cerevisiae gene, added by getModelFromHomology

3. 3-dehydroquinate synthase, EC 1.1.1.25, 2.5.1.19, 2.7.1.71, 4.2.1.10, 4.2.3.4
   7-phospho-2-dehydro-3-deoxy-D-arabino-heptonic acid => 3-dehydroquinate + phosphate  (cytoplasm)
   Genes: YALI0F12639g
   Evidence: PMID 6355828
   Note: Reaction included due to orthology and bidirectional BLAST with S. cerevisiae gene, added by getModelFromHomology

4. 3-dehydroquinate dehydratase, EC 1.1.1.25, 2.5.1.19, 2.7.1.71, 4.2.1.10, 4.2.3.4
   3-dehydroquinate => 3-dehydroshikimate + H2O  (cytoplasm)
   Genes: YALI0F12639g
   Note: Reaction included due to orthology and bidirectional BLAST with S. cerevisiae gene, added by getModelFromHomology

5. shikimate dehydrogenase, EC 1.1.1.25, 2.5.1.19, 2.7.1.71, 4.2.1.10, 4.2.3.4
   3-dehydroshikimate + H+ + NADPH => NADP(+) + shikimate  (cytoplasm)
   Genes: YALI0F12639g
   Evidence: PMID 6355828
   Note: Reaction included due to orthology and bidirectional BLAST with S. cerevisiae gene, added by getModelFromHomology

6. prephenate dehydrogenase (NADP), EC 1.3.1.13
   NADP(+) + prephenate => 3-(4-hydroxyphenyl)pyruvate + CO2 + NADPH  (cytoplasm)
   Genes: YALI0F17644g
   Evidence: PMID 2697638
   Note: Reaction included due to orthology and bidirectional BLAST with S. cerevisiae gene, added by getModelFromHomology

7. tyrosine transaminase, EC 2.6.1.39, 2.6.1.57
   3-(4-hydroxyphenyl)pyruvate + L-glutamate <=> 2-oxoglutarate + L-tyrosine  (cytoplasm)
   Genes: YALI0E20977g
   Evidence: PMID 9491082, 9491083
   Note: Reaction included due to orthology and bidirectional BLAST with S. cerevisiae gene, added by getModelFromHomology

8. 2-aminoadipate transaminase, EC 2.6.1.39, 2.6.1.57, 2.6.1.7
   2-oxoadipic acid + L-glutamate <=> 2-oxoglutarate + L-2-aminoadipate  (cytoplasm)
   Genes: YALI0E08360g or YALI0E20977g or YALI0E28787g
   Evidence: PMID 10714900, 19342587
   Note: Reaction included due to orthology and bidirectional BLAST with S. cerevisiae gene, added by getModelFromHomology

9. aspartate transaminase, EC 2.6.1.1
   2-oxoglutarate + L-aspartate <=> L-glutamate + oxaloacetate  (cytoplasm)
   Genes: YALI0B02178g or YALI0F29337g
   Evidence: PMID 1859361
   Note: Reaction included due to bidirectional BLAST with S. cerevisiae gene, added by getModelFromHomology

10. histidinol-phosphate transaminase, EC 2.6.1.9
   3-(imidazol-4-yl)-2-oxopropyl dihydrogen phosphate + L-glutamate => 2-oxoglutarate + L-histidinol phosphate  (cytoplasm)
   Genes: YALI0E01254g
   Note: Reaction included due to orthology and bidirectional BLAST with S. cerevisiae gene, added by getModelFromHomology

11. L-erythro-4-hydroxyglutamate:2-oxoglutarate aminotransferase, EC 2.6.1.1
   2-oxoglutarate + erythro-4-hydroxy-L-glutamic acid => L-glutamate + 4-hydroxy-2-oxoglutarate  (cytoplasm)
   Genes: YALI0B02178g or YALI0F29337g
   Note: Reaction included due to bidirectional BLAST with S. cerevisiae gene, added by getModelFromHomology

12. phenylalanine transaminase, EC 2.6.1.39, 2.6.1.57
   2-oxoglutarate + L-phenylalanine <=> keto-phenylpyruvate + L-glutamate  (cytoplasm)
   Genes: YALI0E20977g
   Evidence: PMID 9491082, 9491083
   Note: Reaction included due to orthology and bidirectional BLAST with S. cerevisiae gene, added by getModelFromHomology

13. phenylalanine transaminase, EC 2.6.1.57, 2.6.1.7
   L-phenylalanine + pyruvate <=> keto-phenylpyruvate + L-alanine  (cytoplasm)
   Genes: YALI0C05258g
   Evidence: PMID 9491082, 9491083
   Note: Reaction included due to orthology with S. cerevisiae gene, added by getModelFromHomology

14. tryptophan transaminase, EC 2.6.1.57, 2.6.1.7
   keto-phenylpyruvate + L-tryptophan => indole-3-pyruvate + L-phenylalanine  (cytoplasm)
   Genes: YALI0C05258g
   Evidence: PMID 9491082, 9491083
   Note: Reaction included due to orthology with S. cerevisiae gene, added by getModelFromHomology

15. tyrosine transaminase, EC 2.6.1.57, 2.6.1.7
   3-(4-hydroxyphenyl)pyruvate + L-alanine <=> L-tyrosine + pyruvate  (cytoplasm)
   Genes: YALI0C05258g
   Evidence: PMID 9491082, 9491083
   Note: Reaction included due to orthology with S. cerevisiae gene, added by getModelFromHomology

16. tryptophan transaminase, EC 2.6.1.39, 2.6.1.57
   2-oxoglutarate + L-tryptophan => indole-3-pyruvate + L-glutamate  (cytoplasm)
   Genes: YALI0E20977g
   Evidence: PMID 9491082, 9491083
   Note: Reaction included due to orthology and bidirectional BLAST with S. cerevisiae gene, added by getModelFromHomology

17. 4-hydroxyphenylpyruvate dioxygenase, EC 1.13.11.27
   3-(4-hydroxyphenyl)pyruvate + oxygen => CO2 + homogentisate  (cytoplasm)
   Genes: YALI0B21846g
   Note: Manual curation from iYali4

18. homogentisate 1,2-dioxygenase, EC 1.13.11.5
   oxygen + homogentisate => H+ + 4-maleyl-acetoacetate  (cytoplasm)
   Note: Manual curation from iYali4

19. maleylacetoacetate isomerase, EC 5.2.1.2
   4-maleyl-acetoacetate <=> 4-fumaryl-acetoacetate  (cytoplasm)
   Note: Manual curation from iYali4

20. fumarylacetoacetase, EC 3.7.1.2
   H2O + 4-fumaryl-acetoacetate => fumarate + H+ + acetoacetate  (cytoplasm)
   Note: Manual curation from iYali4

21. shikimate kinase, EC 1.1.1.25, 2.5.1.19, 2.7.1.71, 4.2.1.10, 4.2.3.4
   ATP + shikimate => 3-phosphoshikimic acid + ADP + H+  (cytoplasm)
   Genes: YALI0F12639g
   Evidence: PMID 6355828
   Note: Reaction included due to orthology and bidirectional BLAST with S. cerevisiae gene, added by getModelFromHomology

22. 3-phosphoshikimate 1-carboxyvinyltransferase, EC 1.1.1.25, 2.5.1.19, 2.7.1.71, 4.2.1.10, 4.2.3.4
   3-phosphoshikimic acid + phosphoenolpyruvate => 5-O-(1-carboxyvinyl)-3-phosphoshikimic acid + phosphate  (cytoplasm)
   Genes: YALI0F12639g
   Evidence: PMID 6355828
   Note: Reaction included due to orthology and bidirectional BLAST with S. cerevisiae gene, added by getModelFromHomology

23. chorismate synthase, EC 4.2.3.5
   5-O-(1-carboxyvinyl)-3-phosphoshikimic acid => chorismate + phosphate  (cytoplasm)
   Genes: YALI0D17930g
   Evidence: PMID 8971708
   Note: Reaction included due to orthology and bidirectional BLAST with S. cerevisiae gene, added by getModelFromHomology

24. anthranilate synthase, EC 4.1.3.27
   chorismate + L-glutamine => anthranilate + H+ + L-glutamate + pyruvate  (cytoplasm)
   Genes: YALI0E14751g and YALI0D11110g
   Evidence: PMID 8001582
   Note: Reaction included due to orthology and bidirectional BLAST with S. cerevisiae gene, added by getModelFromHomology

25. anthranilate phosphoribosyltransferase, EC 2.4.2.18
   anthranilate + PRPP => diphosphate + N-(5-phospho-beta-D-ribosyl)anthranilate  (cytoplasm)
   Genes: YALI0D27170g
   Note: Reaction included due to orthology and bidirectional BLAST with S. cerevisiae gene, added by getModelFromHomology

26. phosphoribosylanthranilate isomerase, EC 5.3.1.24
   N-(5-phospho-beta-D-ribosyl)anthranilate => 1-(2-carboxyphenylamino)-1-deoxy-D-ribulose 5-phosphate  (cytoplasm)
   Genes: YALI0B07667g
   Evidence: PMID 348687
   Note: Reaction included due to bidirectional BLAST with S. cerevisiae gene, added by getModelFromHomology

27. indole-3-glycerol-phosphate synthase, EC 4.1.1.48, 4.1.3.27
   1-(2-carboxyphenylamino)-1-deoxy-D-ribulose 5-phosphate + H+ => 1-C-(indol-3-yl)glycerol 3-phosphate + CO2 + H2O  (cytoplasm)
   Genes: YALI0D11110g
   Evidence: PMID 6323449
   Note: Reaction included due to orthology and bidirectional BLAST with S. cerevisiae gene, added by getModelFromHomology

28. tryptophan synthase (indoleglycerol phosphate), EC 4.2.1.20
   1-C-(indol-3-yl)glycerol 3-phosphate + L-serine => glyceraldehyde 3-phosphate + H2O + L-tryptophan  (cytoplasm)
   Genes: YALI0F24893g
   Evidence: PMID 6342605
   Note: Reaction included due to orthology and bidirectional BLAST with S. cerevisiae gene, added by getModelFromHomology

29. chorismate mutase, EC 5.4.99.5
   chorismate => prephenate  (cytoplasm)
   Genes: YALI0E17479g
   Evidence: PMID 3027508
   Note: Reaction included due to orthology and bidirectional BLAST with S. cerevisiae gene, added by getModelFromHomology

30. prephenate dehydratase, EC 4.2.1.51
   H+ + prephenate => CO2 + H2O + keto-phenylpyruvate  (cytoplasm)
   Genes: YALI0B17336g
   Evidence: PMID 7502583
   Note: Reaction included due to orthology with S. cerevisiae gene, added by getModelFromHomology

31. aspartate transaminase, EC 2.6.1.1
   L-glutamate + oxaloacetate => 2-oxoglutarate + L-aspartate  (mitochondrion)
   Genes: YALI0B02178g or YALI0F29337g
   Evidence: PMID 1482685
   Note: Reaction included due to orthology with S. cerevisiae gene

32. L-erythro-4-hydroxyglutamate:2-oxoglutarate aminotransferase, EC 2.6.1.1
   2-oxoglutarate + erythro-4-hydroxy-L-glutamic acid => L-glutamate + 4-hydroxy-2-oxoglutarate  (mitochondrion)
   Genes: YALI0B02178g or YALI0F29337g
   Note: Reaction included due to orthology with S. cerevisiae gene

33. aspartate transaminase, EC 2.6.1.1
   2-oxoglutarate + L-aspartate <=> L-glutamate + oxaloacetate  (peroxisome)
   Genes: YALI0B02178g or YALI0F29337g
   Evidence: PMID 9288922
   Note: Reaction included due to bidirectional BLAST with S. cerevisiae gene, added by getModelFromHomology

34. tyrosine transaminase, EC 2.6.1.1
   3-(4-hydroxyphenyl)pyruvate + L-glutamate => 2-oxoglutarate + L-tyrosine  (peroxisome)
   Genes: YALI0B02178g or YALI0F29337g
   Note: Reaction included due to bidirectional BLAST with S. cerevisiae gene, added by getModelFromHomology

35. L-erythro-4-hydroxyglutamate:2-oxoglutarate aminotransferase, EC 2.6.1.1
   2-oxoglutarate + erythro-4-hydroxy-L-glutamic acid => 4-hydroxy-2-oxoglutarate + L-glutamate  (peroxisome)
   Genes: YALI0B02178g or YALI0F29337g
   Note: Reaction included due to bidirectional BLAST with S. cerevisiae gene, added by getModelFromHomology

Genes: YALI0E08360g, YALI0E20977g, YALI0E28787g, YALI0B20020g, YALI0C06952g, YALI0F12639g, YALI0D27170g, YALI0E14751g, YALI0D11110g, YALI0B02178g, YALI0F29337g, YALI0E17479g, YALI0D17930g, YALI0E01254g, YALI0B07667g, YALI0B17336g, YALI0F17644g, YALI0F24893g, YALI0C05258g, YALI0B21846g